One subsystem of DP (cumbof/muODE), a genome-scale metabolic model of an organism or community that the file does not name: 4 reactions and 3 genes.

- 2-Oxoglutarate + L-Leucine ⇌ L-Glutamate + 4MOP in the cytosol. L-Leucine:2-oxoglutarate aminotransferase (EC 2.6.1.42), encoded by DS996359_1_534. KEGG R01090; MetaNetX MNXR96229.
- 2-Oxoglutarate + L-Valine ⇌ L-Glutamate + 3-Methyl-2-oxobutanoate in the cytosol. L-Valine:2-oxoglutarate aminotransferase (EC 2.6.1.42), encoded by DS996359_1_534. KEGG R01214; MetaNetX MNXR96230.
- 2-Oxoglutarate + L-Isoleucine ⇌ L-Glutamate + 3MOP in the cytosol. L-Isoleucine:2-oxoglutarate aminotransferase (EC 2.6.1.42), encoded by DS996359_1_534. KEGG R02199; MetaNetX MNXR96228.
- CoA + 2-Oxobutyrate + 2 Oxidizedferredoxin → H+ + CO2 + Propionyl-CoA + 2 Reducedferredoxin in the cytosol. 2-oxobutanoate:ferredoxin 2-oxidoreductase (CoA-propionylating) (EC 1.2.7.1), encoded by DS996359_1_304 and DS996359_1_305.

Genes: DS996359_1_534, DS996359_1_304, DS996359_1_305

Subsystem: L-valine degradation III (oxidative Stickland reaction)